GCA_900637515.1 (dienerlab/2026_strain_course): 4-nitrophenol degradation II
Organism: an organism or community that the file does not name
3 reactions and 1 gene.

1. 3-oxoadipate:NAD+ oxidoreductase (rxn02141_c0), EC 1.3.1.32
   H+ + NADH + Maleylacetate → NAD + 3-Oxoadipate  (cytosol)
   Genes: LR134375_1_1434
   KEGG R02988; MetaNetX MNXR107871

2. 3-oxoadipate:NADP+ oxidoreductase (rxn02142_c0), EC 1.3.1.32
   H+ + NADPH + Maleylacetate → NADP + 3-Oxoadipate  (cytosol)
   Genes: LR134375_1_1434
   KEGG R02989; MetaNetX MNXR107872

3. maleylacetate reductase (rxn16086_c0), EC 1.3.1.32
   H+ + NADH + 5-Methylmaleylacetate → NAD + 2-Methyl-3-oxoadipate  (cytosol)
   Genes: LR134375_1_1434